One subsystem of BiGGr 562_29111, a genome-scale metabolic model of Escherichia coli (genome 562.29111): 12 reactions and 13 genes.
The model file names no subsystems; reactions are grouped by the subsystem or pathway that their identifiers have in BiGG, VMH, KEGG or MetaCyc, so a group may be only a fragment of its pathway.

1. glucose 6-phosphate dehydrogenase, EC 1.1.1.363, 1.1.1.49
   D-glucopyranose 6-phosphate(2-) + NADP(3-) ⇌ 6-O-phosphonato-D-glucono-1,5-lactone(2-) + hydron + NADPH(4-)  (cytosol)
   Genes: GABKBJOC_00086

2. 6-phosphogluconolactonase, EC 3.1.1.31
   6-O-phosphonato-D-glucono-1,5-lactone(2-) + H2O → 6-phosphonatooxy-D-gluconate + hydron  (cytosol)
   Genes: GABKBJOC_04035

3. 6-phosphogluconate dehydratase, EC 4.2.1.12
   6-phosphonatooxy-D-gluconate → 2-dehydro-3-deoxy-6-phosphonato-D-gluconate(3-) + H2O  (cytosol)
   Genes: GABKBJOC_00085

4. 2-dehydro-3-deoxy-phosphogluconate aldolase, EC 4.1.2.14, 4.1.2.55
   2-dehydro-3-deoxy-6-phosphonato-D-gluconate(3-) → glyceraldehyde 3-phosphate(2-) + pyruvate  (cytosol)
   Genes: GABKBJOC_00084

5. transaldolase, EC 2.2.1.2
   glyceraldehyde 3-phosphate(2-) + sedoheptulose 7-phosphate(2-) ⇌ D-erythrose 4-phosphate(2-) + beta-D-fructofuranose 6-phosphate(2-)  (cytosol)
   Genes: GABKBJOC_03171 or GABKBJOC_00921

6. Sedoheptulose 1,7-bisphosphate D-glyceraldehyde-3-phosphate-lyase, EC 4.1.2, 4.1.2.13
   sedoheptulose 1,7-bisphosphate(4-) ⇌ glycerone phosphate(2-) + D-erythrose 4-phosphate(2-)  (cytosol)
   Genes: GABKBJOC_01410

7. transketolase, EC 2.2.1.1
   D-erythrose 4-phosphate(2-) + D-xylulose 5-phosphate(2-) ⇌ beta-D-fructofuranose 6-phosphate(2-) + glyceraldehyde 3-phosphate(2-)  (cytosol)
   Genes: GABKBJOC_01424 or GABKBJOC_00922

8. transketolase, EC 2.2.1.1
   D-ribofuranose 5-phosphate(2-) + D-xylulose 5-phosphate(2-) ⇌ glyceraldehyde 3-phosphate(2-) + sedoheptulose 7-phosphate(2-)  (cytosol)
   Genes: GABKBJOC_01424 or GABKBJOC_00922

9. phosphofructokinase (s7p), EC 2.7.1, 2.7.1.11
   ATP(4-) + sedoheptulose 7-phosphate(2-) → ADP(3-) + hydron + sedoheptulose 1,7-bisphosphate(4-)  (cytosol)
   Genes: GABKBJOC_02173

10. phosphogluconate dehydrogenase, EC 1.1.1.351, 1.1.1.44
   6-phosphonatooxy-D-gluconate + NADP(3-) → CO2 + NADPH(4-) + D-ribulose 5-phosphate(2-)  (cytosol)
   Genes: GABKBJOC_00279

11. ribulose 5-phosphate 3-epimerase, EC 5.1.3.1
   D-ribulose 5-phosphate(2-) ⇌ D-xylulose 5-phosphate(2-)  (cytosol)
   Genes: GABKBJOC_01971

12. ribose-5-phosphate isomerase, EC 5.3.1.6
   D-ribofuranose 5-phosphate(2-) ⇌ D-ribulose 5-phosphate(2-)  (cytosol)
   Genes: GABKBJOC_01399

Genes: GABKBJOC_02173, GABKBJOC_00084, GABKBJOC_04035, GABKBJOC_01971, GABKBJOC_03171, GABKBJOC_00921, GABKBJOC_01424, GABKBJOC_00922, GABKBJOC_00085, GABKBJOC_00279, GABKBJOC_00086, GABKBJOC_01410, GABKBJOC_01399

Subsystem: Pentose phosphate pathway